Amino Acid Metabolism in Oscillibacter ruminantium GH1
Subsystem of EMBL GEMs Oscillibacter ruminantium GH1, a genome-scale metabolic model of Oscillibacter ruminantium GH1. It holds 6 reactions and 6 genes.
The model file names no subsystems; reactions are grouped by the subsystem or pathway that their identifiers have in BiGG, VMH, KEGG or MetaCyc, so a group may be only a fragment of its pathway.

reaction | equation | compartment | EC | gene rule | PMID
CSPMDDH: Carboxyspermidine dehydrogenase | L-Aspartate 4-semialdehyde + H+ + NADPH + Putrescine → H2O + NADP+ + Carboxyspermidine | cytosol | 1.5.1.43 | WP_040658551.1 | -
CSPMDDC: Carboxynorspermidine decarboxylase | H+ + Carboxyspermidine → CO2 + Spermidine | cytosol | 4.1.1.96 | WP_040658553.1 | -
LDAPAT: LL-diaminopimelate aminotransferase | LL-2,6-Diaminoheptanedioate + 2-Oxoglutarate → L-Glutamate + H+ + H2O + 2,3,4,5-Tetrahydrodipicolinate | cytosol | 2.6.1.83 | WP_040662261.1 | -
ORNTAC: Ornithine transacetylase | N2-Acetyl-L-ornithine + L-Glutamate ⇌ N-Acetyl-L-glutamate + Ornithine | cytosol | 2.3.1.35 | WP_040658818.1 or WP_040661726.1 or WP_051131533.1 | -
PLPS: Pyridoxal-5-phosphate synthase | Glyceraldehyde 3-phosphate + L-Glutamine + Alpha-D-Ribose 5-phosphate → L-Glutamate + H+ + 3 H2O + Phosphate + Pyridoxal 5'-phosphate | cytosol | - | - | -
STPT1: Phosphoserine:homoserine phosphotransferase | L-Homoserine + O-Phospho-L-serine → O-Phospho-L-homoserine + L-Serine | cytosol | - | - | -

Genes: WP_040658553.1, WP_040658551.1, WP_040662261.1, WP_040658818.1, WP_040661726.1, WP_051131533.1